KBase model GCF_000521505.1: Oxidative Phosphorylation
Organism: Advenella mimigardefordensis DPN7
12 reactions and 33 genes.
The model file names no subsystems; reactions are grouped by the subsystem or pathway that their identifiers have in BiGG, VMH, KEGG or MetaCyc, so a group may be only a fragment of its pathway.

1. hydrogenase (ubiquinone-8: 2 protons), EC 1.18.99.1
   2 H+ [cytosol] + H2 [cytosol] + Ubiquinone-8 [cytosol] → 2 H+ [extracellular space] + Ubiquinol-8 [cytosol]
   Genes: MIM_RS14050 and MIM_RS15850 and MIM_RS12160

2. succinate dehyrdogenase
   FADH2 + Ubiquinone-8 → FAD + H+ + Ubiquinol-8  (cytosol)
   Genes: (MIM_RS07025 and MIM_RS07030) or MIM_RS07015 or MIM_RS07020

3. quinone reductase, EC 1.6.5.2, 1.6.5.3
   NADH + H+ + 2-Demethylmenaquinone 8 → NAD + 2-Demethylmenaquinol 8  (cytosol)
   Genes: MIM_RS19520

4. Glucose dehydrogenase (ubiquinone-8 as acceptor)
   H2O [cytosol] + D-Glucose [cytosol] + Ubiquinone-8 [extracellular space] → H+ [cytosol] + GLCN [cytosol] + Ubiquinol-8 [extracellular space]
   Genes: MIM_RS21440 or (MIM_RS20730 and MIM_RS02130 and MIM_RS01220)

5. NAD(P) transhydrogenase, EC 1.6.1.1
   NADH [cytosol] + NADP [cytosol] + 2 H+ [extracellular space] ⇌ NAD [cytosol] + NADPH [cytosol] + 2 H+ [cytosol]
   Genes: MIM_RS01535 and MIM_RS01540

6. lactate oxidation, EC 1.1.2.3
   L-Lactate + Ubiquinone-8 → Pyruvate + Ubiquinol-8  (cytosol)
   Genes: MIM_RS15120 and MIM_RS13240 and MIM_RS18470 and MIM_RS11450 and MIM_RS10385 and MIM_RS13050

7. Nitrate reductase (Ubiquinol-8), EC 1.7.99.4
   2 H+ [cytosol] + Nitrate [cytosol] + Ubiquinol-8 [cytosol] → H2O [cytosol] + 2 H+ [extracellular space] + Nitrite [cytosol] + Ubiquinone-8 [cytosol]
   Genes: MIM_RS04910 or (MIM_RS15675 and MIM_RS15680)

8. Nitrate reductase (Menaquinol-8)
   2 H+ [cytosol] + Nitrate [cytosol] + Menaquinol 8 [cytosol] ⇌ H2O [cytosol] + 2 H+ [extracellular space] + Nitrite [cytosol] + Menaquinone 8 [cytosol]
   Genes: MIM_RS04900 or MIM_RS04910

9. NADH dehydrogenase (menaquinone-8 & 0 protons), EC 1.6.5.3
   NADH + H+ + Menaquinone 8 → NAD + Menaquinol 8  (cytosol)
   Genes: MIM_RS19520

10. cytochrome oxidase bd (menaquinol-8: 2 protons)
   0.5 O2 [cytosol] + 2 H+ [cytosol] + Menaquinol 8 [cytosol] → H2O [cytosol] + 2 H+ [extracellular space] + Menaquinone 8 [cytosol]
   Genes: MIM_RS02600 or MIM_RS06045 or (MIM_RS14050 and MIM_RS15850) or MIM_RS02595 or MIM_RS06035 or (MIM_RS15845 and MIM_RS14045) or MIM_RS07015 or MIM_RS06030 or MIM_RS06040

11. glycerol-3-phosphate dehydrogenase (menaquinone-8), EC 1.1.99.5
   Glycerol-3-phosphate + Menaquinone 8 → Glycerone-phosphate + Menaquinol 8  (cytosol)
   Genes: MIM_RS16965

12. L-Lactate dehydrogenase (menaquinone), EC 1.1.2.3
   L-Lactate + Menaquinone 8 → Pyruvate + Menaquinol 8  (cytosol)
   Genes: MIM_RS15120 and MIM_RS13240 and MIM_RS18470 and MIM_RS11450 and MIM_RS10385 and MIM_RS13050

Genes: MIM_RS14050, MIM_RS15850, MIM_RS12160, MIM_RS07025, MIM_RS07030, MIM_RS07015, MIM_RS07020, MIM_RS19520, MIM_RS21440, MIM_RS20730, MIM_RS02130, MIM_RS01220, MIM_RS01535, MIM_RS01540, MIM_RS15120, MIM_RS13240, MIM_RS18470, MIM_RS11450, MIM_RS10385, MIM_RS13050, MIM_RS16965, MIM_RS04900, MIM_RS04910, MIM_RS15675, MIM_RS15680, MIM_RS02600, MIM_RS06045, MIM_RS02595, MIM_RS06035, MIM_RS15845, MIM_RS14045, MIM_RS06030, MIM_RS06040